Galactose metabolism in Bacillus cereus BGSC 6E1
Subsystem of AGORA2 Bacillus cereus BGSC 6E1, a genome-scale metabolic model of Bacillus cereus BGSC 6E1, version 2.01. It holds 8 reactions and 22 genes.

- 2-Dehydro-3-deoxy-D-galactonate 6-phosphate <-> Glyceraldehyde 3-phosphate + Pyruvate in the cytosol. 2-dehydro-3-deoxy-6-phosphogalactonate aldolase (EC 4.1.2.21), encoded by BCERE0004_RS00335 or WP_000532258.1 or WP_000358063.1. MetaNetX MNXR55208.
- D-Glucose 1-phosphate + H+ + UTP <-> Diphosphate + UDPglucose in the cytosol. UTP-Glucose-1-Phosphate Uridylyltransferase (EC 2.7.7.9), encoded by WP_000832654.1 or WP_000757785.1 or BCERE0004_RS24075 or BCERE0004_RS25770. MetaNetX MNXR69105.
- UDPglucose <-> UDP-D-galactose(2-) in the cytosol. UDPglucose 4-Epimerase (EC 5.1.3.2), encoded by WP_000996159.1 or WP_033680842.1 or BCERE0004_RS05620 or WP_000723139.1 or BCERE0004_RS26655 or BCERE0004_RS25710. KEGG R00291; MetaNetX MNXR105057.
- D-galactopyranose 1-phosphate + H+ + UTP <-> Diphosphate + UDP-D-galactose(2-) in the cytosol. Galactose-1-Phosphate Uridylyltransferase (EC 2.7.7.10, 2.7.7.64), encoded by BCERE0004_RS28855 or WP_000648109.1 or BCERE0004_RS01130. Rhea 14212; KEGG R00502; MetaNetX MNXR100014.
- 3-Ketolactose + H2O <-> 3-Keto-beta-D-galactose + beta D-glucose in the cytosol. 3-Ketolactose galactohydrolase, encoded by BCERE0004_RS28820 or BCERE0004_RS28340 or BCERE0004_RS28830.
- H2O + Lactose -> D-Galactose + D-glucose in the cytosol. b-galactosidase (EC 3.2.1.23), encoded by (BCERE0004_RS28340 or BCERE0004_RS28820 or BCERE0004_RS28830) or (BCERE0004_RS28340 or BCERE0004_RS28820 or BCERE0004_RS28830). MetaNetX MNXR93705.
- ATP + D-Galactose -> ADP + D-galactopyranose 1-phosphate + H+ in the cytosol. Galactokinase (EC 2.7.1.6), encoded by WP_000994231.1 or BCERE0004_RS28860. MetaNetX MNXR32659.
- 1,4-Lactone + H2O <-> 4-Hydroxyacid + H+ in the cytosol. 1,4-Lactone hydroxyacylhydrolase, encoded by WP_001254063.1.

Genes: BCERE0004_RS00335, WP_000532258.1, WP_000358063.1, WP_000994231.1, BCERE0004_RS28860, BCERE0004_RS28855, WP_000648109.1, BCERE0004_RS01130, WP_000832654.1, WP_000757785.1, BCERE0004_RS24075, BCERE0004_RS25770, BCERE0004_RS28820, BCERE0004_RS28340, BCERE0004_RS28830, WP_001254063.1, WP_000996159.1, WP_033680842.1, BCERE0004_RS05620, WP_000723139.1, BCERE0004_RS26655, BCERE0004_RS25710